# De Novo Triacylglycerol Biosynthesis TG(22:0/20:5(5Z,8Z,11Z,14Z,17Z)/20:1(11Z)) (SMP0020012, PW020887)

Organism: Homo sapiens
Category: Metabolic

## Summary
A triglyceride (TG, triacylglycerol, TAG, or triacylglyceride) is an ester derived from glycerol and three fatty acids. Triglycerides are the main constituents of body fat in humans and other animals, as well as vegetable fat. They are also present in the blood to enable the bidirectional transference of adipose fat and blood glucose from the liver, and are a major component of human skin oils. (Wikipedia) De novo biosynthesis of triglycerides is also known as the phosphatidic acid pathway, and it is mainly associated with the liver and adipose tissue. All membrane-localized enzymes are coloured dark green in the image. First, dihydroxyacetone phosphate (or glycerone phosphate) from glycolysis is used by the cytosolic enzyme glycerol-3-phosphate dehydrogenase [NAD(+)] to synthesize sn-glycerol 3-phosphate. Second, the mitochondrial outer membrane enzyme glycerol-3-phosphate acyltransferase esterifies an acyl-group to the sn-1 position of sn-glycerol 3-phosphate to form 1-acyl-sn-glycerol 3-phosphate (lysophosphatidic acid or LPA). The next three steps are localized to the endoplasmic reticulum membrane. The enzyme 1-acyl-sn-glycerol-3-phosphate acyltransferase converts LPA into phosphatidic acid (1,2-diacyl-sn-glycerol 3-phosphate) by esterifying an acyl-group to the sn-2 position of the glycerol backbone. Next, magnesium-dependent phosphatidate phosphatase catalyzes the conversion of phosphatidic acid into diacylglycerol. Last, the enzyme diacylglycerol O-acyltransferase synthesizes triacylglycerol from diacylglycerol and a fatty acyl-CoA.

## Proteins
Glycerol-3-phosphate acyltransferase 1, mitochondrial (GPAM, Q9HCL2); Glycerol-3-phosphate dehydrogenase [NAD(+)], cytoplasmic (GPD1, P21695); 1-acyl-sn-glycerol-3-phosphate acyltransferase alpha (AGPAT1, Q99943); Diacylglycerol O-acyltransferase 1 (DGAT1, O75907); Phosphatidate phosphatase LPIN1 (LPIN1, Q14693)

## Metabolites
Coenzyme A; DG(22:0/20:5(5Z,8Z,11Z,14Z,17Z)/0:0); Dihydroxyacetone phosphate; Docosanoyl-CoA; Eicosapentaenoyl-CoA; Glycerol 3-phosphate; Gondoyl-CoA; Hydrogen Ion; LPA(22:0/0:0); NAD; NADH; PA(22:0/20:5(5Z,8Z,11Z,14Z,17Z)); Phosphate; TG(22:0/20:5(5Z,8Z,11Z,14Z,17Z)/20:1(11Z)); Water

## Reactions
1. NADH + Dihydroxyacetone phosphate + Hydrogen Ion => NAD + Glycerol 3-phosphate; catalysed by Glycerol-3-phosphate dehydrogenase [NAD(+)], cytoplasmic (GPD1)
2. Docosanoyl-CoA + Glycerol 3-phosphate => Coenzyme A + LPA(22:0/0:0); catalysed by Glycerol-3-phosphate acyltransferase 1, mitochondrial (GPAM)
3. Eicosapentaenoyl-CoA + LPA(22:0/0:0) => Coenzyme A + PA(22:0/20:5(5Z,8Z,11Z,14Z,17Z)); catalysed by 1-acyl-sn-glycerol-3-phosphate acyltransferase alpha (AGPAT1)
4. Water + PA(22:0/20:5(5Z,8Z,11Z,14Z,17Z)) => Phosphate + DG(22:0/20:5(5Z,8Z,11Z,14Z,17Z)/0:0); catalysed by Phosphatidate phosphatase LPIN1 (LPIN1)
5. Gondoyl-CoA + DG(22:0/20:5(5Z,8Z,11Z,14Z,17Z)/0:0) => Coenzyme A + TG(22:0/20:5(5Z,8Z,11Z,14Z,17Z)/20:1(11Z)); catalysed by Diacylglycerol O-acyltransferase 1 (DGAT1)

## Linked pathways
Glycolysis via Dihydroxyacetone phosphate

## References
PMID 18238778, PMID 21873652, PMID 16214399, PMID 8944226, PMID 24549054, PMID 7772607, PMID 14702039, PMID 17974005